One subsystem of MAG9 (Sahak212/metabolic_models), a genome-scale metabolic model of an organism or community that the file does not name: 24 reactions and 1 gene.

1. 2,5-dioxopentanoate:NADP+ 5-oxidoreductase, EC 1.2.1.3, 1.1.1.70
   H2O + NADP + 2,5-Dioxopentanoate <=> 2 H+ + 2-Oxoglutarate + NADPH  (cytosol)
   Genes: contig_201_pilon_pilon_922847_921435

2. Acetaldehyde:NAD+ oxidoreductase, EC 1.2.1.3, 1.1.1.70
   H2O + NAD + Acetaldehyde => 2 H+ + NADH + Acetate  (cytosol)
   Genes: contig_201_pilon_pilon_922847_921435

3. 3-aminopropanal:NAD+ oxidoreductase, EC 1.2.1.3, 1.1.1.70
   2 H+ + NADH + beta-Alanine <=> H2O + NAD + 3-Aminopropanal  (cytosol)
   Genes: contig_201_pilon_pilon_922847_921435

4. D-Glyceraldehyde:NAD+ oxidoreductase, EC 1.2.1.3, 1.1.1.70
   H2O + NAD + D-Glyceraldehyde => 2 H+ + NADH + Glycerate  (cytosol)
   Genes: contig_201_pilon_pilon_922847_921435

5. 4-Aminobutyraldehyde:NAD+ oxidoreductase, EC 1.2.1.3, 1.1.1.70
   H2O + NADP + 4-Aminobutanal => 2 H+ + NADPH + GABA  (cytosol)
   Genes: contig_201_pilon_pilon_922847_921435

6. 4-aminobutanal:NAD+ 1-oxidoreductase, EC 1.2.1.3, 1.1.1.70
   H2O + NAD + 4-Aminobutanal => 2 H+ + NADH + GABA  (cytosol)
   Genes: contig_201_pilon_pilon_922847_921435

7. Indole-3-acetaldehyde:NAD+ oxidoreductase, EC 1.2.1.3, 1.1.1.70
   H2O + NAD + Indoleacetaldehyde <=> 2 H+ + NADH + Indoleacetate  (cytosol)
   Genes: contig_201_pilon_pilon_922847_921435

8. 2-Propyn-1-al:NAD+ oxidoreductase, EC 1.2.1.3, 1.1.1.70
   H2O + NAD + 2-Propyn-1-al <=> 2 H+ + NADH + Propynoate  (cytosol)
   Genes: contig_201_pilon_pilon_922847_921435

9. D-Glucuronolactone:NAD+ oxidoreductase, EC 1.2.1.3, 1.1.1.70
   2 H2O + NAD + Glucurone => 3 H+ + NADH + D-Glucarate  (cytosol)
   Genes: contig_201_pilon_pilon_922847_921435

10. 4-Trimethylammoniobutanal:NAD+ 1-oxidoreductase, EC 1.2.1.3, 1.1.1.70
   H2O + NAD + 4-Trimethylammoniobutanal <=> 2 H+ + NADH + gamma-butyrobetaine  (cytosol)
   Genes: contig_201_pilon_pilon_922847_921435

11. 3,4-Dihydroxyphenylacetaldehyde:NAD+ oxidoreductase, EC 1.2.1.3, 1.1.1.70
   H2O + NAD + Protocatechuatealdehyde <=> 2 H+ + NADH + Homoprotocatechuate  (cytosol)
   Genes: contig_201_pilon_pilon_922847_921435

12. (S)-Methylmalonate semialdehyde:NAD+ oxidoreductase, EC 1.2.1.3, 1.1.1.70
   H2O + NAD + 3-Oxo-2-methylpropanoate <=> 2 H+ + NADH + Methylmalonate  (cytosol)
   Genes: contig_201_pilon_pilon_922847_921435

13. Imidazole acetaldehyde:NAD+ oxidoreductase, EC 1.2.1.3, 1.1.1.70
   H2O + NAD + Imidazole acetaldehyde <=> 2 H+ + NADH + 4-Imidazoleacetate  (cytosol)
   Genes: contig_201_pilon_pilon_922847_921435

14. 3alpha,7alpha-Dihydroxy-5beta-cholestan-26-al:NAD+ oxidoreductase, EC 1.2.1.3, 1.1.1.70
   H2O + NAD + 3alpha,7alpha-Dihydroxy-5beta-cholestan-26-al <=> 2 H+ + NADH + 3alpha,7alpha-Dihydroxy-5beta-cholestanate  (cytosol)
   Genes: contig_201_pilon_pilon_922847_921435

15. 3,4-Dihydroxymandelaldehyde:NAD+ oxidoreductase, EC 1.2.1.3, 1.1.1.70
   H2O + NAD + 3,4-Dihydroxymandelaldehyde <=> 2 H+ + NADH + Dihydroxymandelic acid  (cytosol)
   Genes: contig_201_pilon_pilon_922847_921435

16. 3-Methoxy-4-hydroxyphenylglycolaldehyde:NAD+ oxidoreductase, EC 1.2.1.3, 1.1.1.70
   H2O + NAD + 3-Methoxy-4-hydroxyphenylglycolaldehyde <=> 2 H+ + NADH + Vanillylmandelic acid  (cytosol)
   Genes: contig_201_pilon_pilon_922847_921435

17. 5-Hydroxyindoleacetaldehyde:NAD+ oxidoreductase, EC 1.2.1.3, 1.1.1.70
   H2O + NAD + 5-Hydroxyindoleacetaldehyde <=> 2 H+ + NADH + 5-Hydroxyindoleacetate  (cytosol)
   Genes: contig_201_pilon_pilon_922847_921435

18. N4-Acetylaminobutanal:NAD+ oxidoreductase, EC 1.2.1.3, 1.1.1.70
   H2O + NAD + N4-Acetylaminobutanal <=> 2 H+ + NADH + 4-Acetamidobutanoate  (cytosol)
   Genes: contig_201_pilon_pilon_922847_921435

19. Chloroacetaldehyde:NAD+ oxidoreductase, EC 1.2.1.3, 1.1.1.70
   H2O + NAD + 2-Chloroethanal <=> 2 H+ + NADH + Chloroacetic acid  (cytosol)
   Genes: contig_201_pilon_pilon_922847_921435

20. Aldehyde:NAD+ oxidoreductase, EC 1.2.1.3, 1.1.1.70
   H2O + NAD + Perillaldehyde <=> 2 H+ + NADH + Perillic acid  (cytosol)
   Genes: contig_201_pilon_pilon_922847_921435

21. 1-octanal dehydrogenase (NAD+), EC 1.2.1.3, 1.1.1.70
   H2O + NAD + octanal <=> 2 H+ + NADH + octanoate  (cytosol)
   Genes: contig_201_pilon_pilon_922847_921435

22. fatty aldehyde dehydrogenase, EC 1.2.1.3, 1.1.1.70
   H2O + NAD + 1-Octanal <=> 2 H+ + NADH + octanoate  (cytosol)
   Genes: contig_201_pilon_pilon_922847_921435

23. 3-Butyn-1-al:NAD+ oxidoreductase, EC 1.2.1.3, 1.1.1.70
   H2O + NAD + 3-Butyn-1-al <=> 2 H+ + NADH + 3-Butynoate  (cytosol)
   Genes: contig_201_pilon_pilon_922847_921435

24. ALDEHYDE DEHYDROGENASE, EC 1.2.1.3, 1.1.1.70
   H2O + NAD + 2-Oxopropanal => 2 H+ + Pyruvate + NADH  (cytosol)
   Genes: contig_201_pilon_pilon_922847_921435

Subsystem: alkane oxidation